gel_reference_model (margu2/iGEL604-GEM): Glutathione metabolism
Organism: an organism or community that the file does not name
11 reactions and 9 genes.

1. 5-oxo-L-proline amidohydrolase (ATP-hydrolysing) (R00251), EC 3.5.2.9
   2 H2O + ATP + 5-Oxoproline <=> ADP + Orthophosphate + L-Glutamate  (system)
   Genes: IB49_17860
   Note: Included by getKEGGModelForOrganism (without HMMs)

2. L-cysteinylglycine dipeptidase (R00899), EC 3.4.11.1, 3.4.11.2, 3.4.11.23, 3.4.13.-
   H2O + Cys-Gly <=> Glycine + L-Cysteine  (system)
   Genes: IB49_06830
   Note: Included by getKEGGModelForOrganism (without HMMs)

3. rxn12003 (R04951), EC 3.4.11.1, 3.4.11.2, 3.4.11.23, 3.4.13.-
   H2O + R-S-Cysteinylglycine <=> Glycine + S-Substituted L-cysteine  (system)
   Genes: IB49_06830
   Note: Included by getKEGGModelForOrganism (without HMMs)

4. 6-phospho-D-gluconate:NADP+ 2-oxidoreductase (decarboxylating) (R01528), EC 1.1.1.44, 1.1.1.351
   NADP+ + 6-Phospho-D-gluconate <=> NADPH + CO2 + H+ + D-Ribulose 5-phosphate  (system)
   Genes: IB49_02195 or IB49_03505
   Note: Included by getKEGGModelForOrganism (without HMMs)

5. S-adenosylmethioninamine:putrescine 3-aminopropyltransferase (R01920), EC 2.5.1.16
   Putrescine + S-Adenosylmethioninamine <=> 5'-Methylthioadenosine + Spermidine  (system)
   Genes: IB49_00660 or IB49_09580
   Note: Included by getKEGGModelForOrganism (without HMMs)

6. S-adenosylmethioninamine:spermidine 3-aminopropyltransferase (R02869), EC 2.5.1.16, 2.5.1.22
   Spermidine + S-Adenosylmethioninamine <=> 5'-Methylthioadenosine + Spermine  (system)
   Genes: IB49_00660 or IB49_09580
   Note: Included by getKEGGModelForOrganism (without HMMs)

7. beta-D-glucose-6-phosphate:NADP+ 1-oxoreductase (R02736), EC 1.1.1.49, 1.1.1.363
   NADP+ + beta-D-Glucose 6-phosphate <=> NADPH + H+ + D-Glucono-1,5-lactone 6-phosphate  (system)
   Genes: IB49_02200 or IB49_03475
   Note: Included by getKEGGModelForOrganism (without HMMs)

8. RX:glutathione R-transferase (R03522), EC 2.5.1.18
   Glutathione + RX <=> Halide + R-S-Glutathione  (system)
   Genes: IB49_07410
   Note: Included by getKEGGModelForOrganism (without HMMs)

9. S-adenosylmethioninamine:cadaverine 3-aminopropyltransferase (R08359), EC 2.5.1.16
   S-Adenosylmethioninamine + Cadaverine => 5'-Methylthioadenosine + Aminopropylcadaverine  (system)
   Genes: IB49_00660 or IB49_09580
   Note: Included by getKEGGModelForOrganism (without HMMs)

10. rxn12048 (R08358)
   Trypanothione + Dehydroascorbate <=> Ascorbate + Trypanothione disulfide  (system)
   Note: Included by getKEGGModelForOrganism (without HMMs). Spontaneous reaction

11. rxn12051 (R08361)
   Trypanothione + Tryparedoxin disulfide <=> Trypanothione disulfide + Tryparedoxin  (system)
   Note: Included by getKEGGModelForOrganism (without HMMs). Spontaneous reaction